Metabolic pathways - Carex rostrata (bottle sedge) (part 1 of 3)
KEGG pathway crot01100
Organism: Carex rostrata (bottle sedge) (Eukaryotes > Plants > Monocots > Sedge family)
Projected from a reference pathway through KEGG orthologs, so not all of it need apply to this organism.
Only part of this genome's gene assignments is listed here.
Class: Pathway map

## beta-Oxidation (module M00087, complete in this genome)
1. Palmitoyl-CoA <=> trans-Hexadec-2-enoyl-CoA. Reaction R01279.
2. trans-Hexadec-2-enoyl-CoA <=> (S)-3-Hydroxyhexadecanoyl-CoA. (S)-3-Hydroxyhexadecanoyl-CoA <=> trans-Hexadec-2-enoyl-CoA + H2O (R04738, EC 4.2.1.17). Catalysed by enoyl-CoA hydratase/3-hydroxyacyl-CoA dehydrogenase: MFP2 (144563349).
3. (S)-3-Hydroxyhexadecanoyl-CoA <=> 3-Oxopalmitoyl-CoA. (S)-3-Hydroxyhexadecanoyl-CoA + NAD+ <=> 3-Oxopalmitoyl-CoA + NADH + H+ (R04737, EC 1.1.1.211, 1.1.1.35). Catalysed by enoyl-CoA hydratase/3-hydroxyacyl-CoA dehydrogenase: MFP2.
4. 3-Oxopalmitoyl-CoA <=> Tetradecanoyl-CoA + Acetyl-CoA. Reaction R03991.
5. Tetradecanoyl-CoA <=> trans-Tetradec-2-enoyl-CoA. Reaction R03990.
6. trans-Tetradec-2-enoyl-CoA <=> (S)-3-Hydroxytetradecanoyl-CoA. (S)-3-Hydroxytetradecanoyl-CoA <=> trans-Tetradec-2-enoyl-CoA + H2O (R04740, EC 4.2.1.17). Catalysed by enoyl-CoA hydratase/3-hydroxyacyl-CoA dehydrogenase: MFP2.
7. (S)-3-Hydroxytetradecanoyl-CoA <=> 3-Oxotetradecanoyl-CoA. (S)-3-Hydroxytetradecanoyl-CoA + NAD+ <=> 3-Oxotetradecanoyl-CoA + NADH (R04739, EC 1.1.1.211, 1.1.1.35). Catalysed by enoyl-CoA hydratase/3-hydroxyacyl-CoA dehydrogenase: MFP2.
8. 3-Oxotetradecanoyl-CoA <=> Lauroyl-CoA + Acetyl-CoA. Reaction R03858.
9. Lauroyl-CoA <=> 2-trans-Dodecenoyl-CoA. Reaction R03857.
10. 2-trans-Dodecenoyl-CoA <=> (S)-3-Hydroxydodecanoyl-CoA. (S)-3-Hydroxydodecanoyl-CoA <=> 2-trans-Dodecenoyl-CoA + H2O (R04170, EC 4.2.1.17). Catalysed by enoyl-CoA hydratase/3-hydroxyacyl-CoA dehydrogenase: MFP2.
11. (S)-3-Hydroxydodecanoyl-CoA <=> 3-Oxododecanoyl-CoA. (S)-3-Hydroxydodecanoyl-CoA + NAD+ <=> 3-Oxododecanoyl-CoA + NADH + H+ (R04741, EC 1.1.1.211, 1.1.1.35). Catalysed by enoyl-CoA hydratase/3-hydroxyacyl-CoA dehydrogenase: MFP2.
12. 3-Oxododecanoyl-CoA <=> Decanoyl-CoA + Acetyl-CoA. Reaction R04742.
13. Decanoyl-CoA <=> trans-Dec-2-enoyl-CoA. Reaction R04754.
14. trans-Dec-2-enoyl-CoA <=> (S)-Hydroxydecanoyl-CoA. (S)-Hydroxydecanoyl-CoA <=> trans-Dec-2-enoyl-CoA + H2O (R04744, EC 4.2.1.17). Catalysed by enoyl-CoA hydratase/3-hydroxyacyl-CoA dehydrogenase: MFP2.
15. (S)-Hydroxydecanoyl-CoA <=> 3-Oxodecanoyl-CoA. (S)-Hydroxydecanoyl-CoA + NAD+ <=> 3-Oxodecanoyl-CoA + NADH + H+ (R04743, EC 1.1.1.211, 1.1.1.35). Catalysed by enoyl-CoA hydratase/3-hydroxyacyl-CoA dehydrogenase: MFP2.
16. 3-Oxodecanoyl-CoA <=> Octanoyl-CoA + Acetyl-CoA. Reaction R03778.
17. Octanoyl-CoA <=> trans-Oct-2-enoyl-CoA. Reaction R03777.
18. trans-Oct-2-enoyl-CoA <=> (S)-3-Hydroxyoctanoyl-CoA. (S)-3-Hydroxyoctanoyl-CoA <=> trans-Oct-2-enoyl-CoA + H2O (R04746, EC 4.2.1.17). Catalysed by enoyl-CoA hydratase/3-hydroxyacyl-CoA dehydrogenase: MFP2.
19. (S)-3-Hydroxyoctanoyl-CoA <=> 3-Oxooctanoyl-CoA. (S)-3-Hydroxyoctanoyl-CoA + NAD+ <=> 3-Oxooctanoyl-CoA + NADH + H+ (R04745, EC 1.1.1.211, 1.1.1.35). Catalysed by enoyl-CoA hydratase/3-hydroxyacyl-CoA dehydrogenase: MFP2.
20. 3-Oxooctanoyl-CoA <=> Hexanoyl-CoA + Acetyl-CoA. Reaction R04747.
21. Hexanoyl-CoA <=> trans-Hex-2-enoyl-CoA. Reaction R04751.
22. trans-Hex-2-enoyl-CoA <=> (S)-Hydroxyhexanoyl-CoA. (S)-Hydroxyhexanoyl-CoA <=> trans-Hex-2-enoyl-CoA + H2O (R04749, EC 4.2.1.17). Catalysed by enoyl-CoA hydratase/3-hydroxyacyl-CoA dehydrogenase: MFP2.
23. (S)-Hydroxyhexanoyl-CoA <=> 3-Oxohexanoyl-CoA. (S)-Hydroxyhexanoyl-CoA + NAD+ <=> 3-Oxohexanoyl-CoA + NADH + H+ (R04748, EC 1.1.1.211, 1.1.1.35). Catalysed by enoyl-CoA hydratase/3-hydroxyacyl-CoA dehydrogenase: MFP2.
24. 3-Oxohexanoyl-CoA <=> Butanoyl-CoA + Acetyl-CoA. Reaction R01177.
25. Butanoyl-CoA <=> Crotonoyl-CoA. Reaction R01175.
26. Crotonoyl-CoA <=> (S)-3-Hydroxybutanoyl-CoA. (S)-3-Hydroxybutanoyl-CoA <=> Crotonoyl-CoA + H2O (R03026, EC 4.2.1.17). Catalysed by enoyl-CoA hydratase/3-hydroxyacyl-CoA dehydrogenase: MFP2.
27. (S)-3-Hydroxybutanoyl-CoA <=> Acetoacetyl-CoA. (S)-3-Hydroxybutanoyl-CoA + NAD+ <=> Acetoacetyl-CoA + NADH + H+ (R01975, EC 1.1.1.35). Catalysed by enoyl-CoA hydratase/3-hydroxyacyl-CoA dehydrogenase: MFP2.
28. Acetoacetyl-CoA <=> Acetyl-CoA. Reaction R00238.

## Pyrimidine ribonucleotide biosynthesis, UMP => UDP/UTP,CDP/CTP (module M00052, complete in this genome)
1. UMP <=> UDP. ATP + UMP <=> ADP + UDP (R00158, EC 2.7.4.14). Catalysed by UMP-CMP kinase: 144573844.
2. UDP <=> UTP. ATP + UDP <=> ADP + UTP (R00156, EC 2.7.4.6). Catalysed by nucleoside-diphosphate kinase: NDPK1 (144551697).
3. UTP <=> CTP. ATP + UTP + Ammonia <=> ADP + Orthophosphate + CTP (R00571, EC 6.3.4.2). Catalysed by CTP synthase: EMB2742 (144563327). Alternatively: ATP + UTP + L-Glutamine + H2O <=> ADP + Orthophosphate + CTP + L-Glutamate (R00573, EC 6.3.4.2). Catalysed by CTP synthase: EMB2742.
4. CTP <=> CDP. ATP + CDP <=> ADP + CTP (R00570, EC 2.7.4.6). Catalysed by nucleoside-diphosphate kinase: NDPK1.

## Citrate cycle, first carbon oxidation, oxaloacetate => 2-oxoglutarate (module M00010, complete in this genome)
1. Oxaloacetate + Acetyl-CoA <=> Citrate. Reaction R00351.
2. Citrate <=> Isocitrate. Citrate <=> cis-Aconitate + H2O (R01325, EC 4.2.1.3). Catalysed by aconitate hydratase: 144551515, ACO2 (144561682). Then: Isocitrate <=> cis-Aconitate + H2O (R01900, EC 4.2.1.3). Catalysed by aconitate hydratase: 144551515, ACO2. Alternatively: Citrate <=> Isocitrate (R01324, EC 4.2.1.3). Catalysed by aconitate hydratase: 144551515, ACO2.
3. Isocitrate <=> 2-Oxoglutarate. Reaction R01899 then R00268 or R00267 or R00709.

## Assimilatory nitrate reduction, nitrate => ammonia (module M00531, complete in this genome)
1. Nitrate <=> Nitrite. Nitrite + NAD+ + H2O <=> Nitrate + NADH + H+ (R00794, EC 1.7.1.1, 1.7.1.2). Catalysed by nitrate reductase (NAD(P)H): 144573799. Alternatively: Nitrite + NADP+ + H2O <=> Nitrate + NADPH + H+ (R00796, EC 1.7.1.2, 1.7.1.3). Catalysed by nitrate reductase (NAD(P)H): 144573799.
2. Nitrite <=> Ammonia. Reaction R00790 or R00787 or R00789.

## Zeaxanthin biosynthesis, lycopene => beta-carotene => zeaxanthin (module M01045, complete in this genome)
1. Lycopene <=> gamma-Carotene (R05341, EC 5.5.1.19). Catalysed by lycopene beta-cyclase: LYC (144575469).
2. gamma-Carotene <=> beta-Carotene (R03824, EC 5.5.1.19). Catalysed by lycopene beta-cyclase: LYC.
3. beta-Carotene => beta-Cryptoxanthin. Reaction R07558.
4. beta-Cryptoxanthin => Zeaxanthin. Reaction R07559.

## Deoxyribonucleotide biosynthesis, ADP/GDP/CDP/UDP => dATP/dGTP/dCTP/dUTP (module M00053, partly present)
1. ADP <=> dADP. dADP + Thioredoxin disulfide + H2O <=> Thioredoxin + ADP (R02017, EC 1.17.4.1). Catalysed by ribonucleoside-diphosphate reductase subunit M2: 144547101, TSO2 (144556407).
2. dADP <=> dATP. ATP + dADP <=> ADP + dATP (R01137, EC 2.7.4.6). Catalysed by nucleoside-diphosphate kinase: NDPK1.
3. New starting compound: GDP <=> dGDP. dGDP + Thioredoxin disulfide + H2O <=> GDP + Thioredoxin (R02019, EC 1.17.4.1). Catalysed by ribonucleoside-diphosphate reductase subunit M2: 144547101, TSO2.
4. dGDP <=> dGTP. ATP + dGDP <=> ADP + dGTP (R01857, EC 2.7.4.6). Catalysed by nucleoside-diphosphate kinase: NDPK1.
5. New starting compound: CDP <=> dCDP. dCDP + Thioredoxin disulfide + H2O <=> Thioredoxin + CDP (R02024, EC 1.17.4.1). Catalysed by ribonucleoside-diphosphate reductase subunit M2: 144547101, TSO2.
6. dCDP <=> dCTP. ATP + dCDP <=> ADP + dCTP (R02326, EC 2.7.4.6). Catalysed by nucleoside-diphosphate kinase: NDPK1.
7. New starting compound: UDP <=> dUDP. dUDP + Thioredoxin disulfide + H2O <=> Thioredoxin + UDP (R02018, EC 1.17.4.1). Catalysed by ribonucleoside-diphosphate reductase subunit M2: 144547101, TSO2.
8. dUDP <=> dUTP. ATP + dUDP <=> ADP + dUTP (R02331, EC 2.7.4.6). Catalysed by nucleoside-diphosphate kinase: NDPK1.

## Photorespiration (module M00532, partly present)
1. D-Ribulose 1,5-bisphosphate <=> 2-Phosphoglycolate + 3-Phospho-D-glycerate. Reaction R03140.
2. 2-Phosphoglycolate <=> Glycolate. 2-Phosphoglycolate + H2O <=> Glycolate + Orthophosphate (R01334, EC 3.1.3.18). Catalysed by phosphoglycolate phosphatase: 144566473.
3. Glycolate + Oxygen <=> Glyoxylate + Hydrogen peroxide. Reaction R00475.
4. Hydrogen peroxide => Oxygen. Reaction R00009.
5. From the product of step 3: Glyoxylate + L-Glutamate <=> 2-Oxoglutarate + Glycine. Glycine + 2-Oxoglutarate <=> Glyoxylate + L-Glutamate (R00372, EC 2.6.1.44). Catalysed by alanine-glyoxylate transaminase / serine-glyoxylate transaminase / serine-pyruvate transaminase: AGT (144549630).
* Alternative to step 5: Glyoxylate <=> Glycine. L-Alanine + Glyoxylate <=> Pyruvate + Glycine (R00369, EC 2.6.1.44). Catalysed by alanine-glyoxylate transaminase / serine-glyoxylate transaminase / serine-pyruvate transaminase: AGT.
6. Glycine <=> L-Serine. Reaction R00945.
7. L-Serine + Glyoxylate <=> Hydroxypyruvate + Glycine (R00588, EC 2.6.1.45). Catalysed by alanine-glyoxylate transaminase / serine-glyoxylate transaminase / serine-pyruvate transaminase: AGT.
8. Hydroxypyruvate <=> D-Glycerate. D-Glycerate + NAD+ <=> Hydroxypyruvate + NADH + H+ (R01388, EC 1.1.1.29). Catalysed by glycerate dehydrogenase: HPR (144561659).
9. D-Glycerate <=> 3-Phospho-D-glycerate. ATP + D-Glycerate <=> ADP + 3-Phospho-D-glycerate (R01514, EC 2.7.1.31). Catalysed by D-glycerate 3-kinase: 144562799.
10. From the product of step 7: Glycine <=> Ammonia. Glycine + Tetrahydrofolate + NAD+ <=> 5,10-Methylenetetrahydrofolate + Ammonia + CO2 + NADH + H+ (R01221, EC 1.4.1.27). Catalysed by dihydrolipoyl dehydrogenase: 144556987; glycine cleavage system T protein (aminomethyltransferase): 144569507; glycine cleavage system H protein: 144561785.

## Pyrimidine deoxyribonucleotide biosynthesis, UDP => dTTP (module M00938, partly present)
1. UDP <=> dUDP. Reaction R02018 (144547101, TSO2), as in step 7 of module M00053.
2. dUDP <=> dUTP. Reaction R02331 (NDPK1), as in step 8 of module M00053.
3. dUTP <=> dUMP. Reaction R02100.
4. dUMP <=> dTMP. dUMP + 5,10-Methylenetetrahydrofolate <=> Dihydrofolate + dTMP (R02101, EC 2.1.1.45). Catalysed by dihydrofolate reductase / thymidylate synthase: 144568182.
5. dTMP <=> dTDP. ATP + dTMP <=> ADP + dTDP (R02094, EC 2.7.4.9). Catalysed by dTMP kinase: ZEU1 (144564759).
6. dTDP <=> dTTP. ATP + dTDP <=> ADP + dTTP (R02093, EC 2.7.4.6). Catalysed by nucleoside-diphosphate kinase: NDPK1.

## Guanine ribonucleotide biosynthesis, IMP => GDP,GTP (module M00050, partly present)
1. IMP <=> Xanthosine 5'-phosphate. Reaction R01130.
2. Xanthosine 5'-phosphate <=> GMP. ATP + Xanthosine 5'-phosphate + Ammonia <=> AMP + Diphosphate + GMP (R01230, EC 6.3.5.2). Catalysed by GMP synthase (glutamine-hydrolysing): 144543841. Alternatively: ATP + Xanthosine 5'-phosphate + L-Glutamine + H2O <=> AMP + Diphosphate + GMP + L-Glutamate (R01231, EC 6.3.5.2). Catalysed by GMP synthase (glutamine-hydrolysing): 144543841.
3. GMP <=> GDP. Reaction R00332.
4. GDP <=> GTP. ATP + GDP <=> ADP + GTP (R00330, EC 2.7.4.6). Catalysed by nucleoside-diphosphate kinase: NDPK1.

## Glycine cleavage system (module M00621, partly present)
1. Glycine + Lipoylprotein <=> [Protein]-S8-aminomethyldihydrolipoyllysine + CO2. Reaction R03425.
2. [Protein]-S8-aminomethyldihydrolipoyllysine + Tetrahydrofolate <=> Dihydrolipoylprotein + 5,10-Methylenetetrahydrofolate + Ammonia (R04125, EC 2.1.2.10). Catalysed by glycine cleavage system T protein (aminomethyltransferase): 144569507.
3. Dihydrolipoylprotein <=> Lipoylprotein. Dihydrolipoylprotein + NAD+ <=> Lipoylprotein + NADH + H+ (R03815, EC 1.8.1.4). Catalysed by dihydrolipoyl dehydrogenase: 144556987.
4. From the substrate of step 2: Glycine + Tetrahydrofolate <=> Ammonia + 5,10-Methylenetetrahydrofolate. Reaction R01221 (144556987, 144569507, 144561785), as in step 10 of module M00532.

## GABA (gamma-Aminobutyrate) shunt (module M00027, partly present)
1. L-Glutamate <=> 4-Aminobutanoate. L-Glutamate <=> 4-Aminobutanoate + CO2 (R00261, EC 4.1.1.15). Catalysed by glutamate decarboxylase: 144560954, 144573883.
2. 4-Aminobutanoate <=> Succinate semialdehyde. 4-Aminobutanoate + Pyruvate <=> Succinate semialdehyde + L-Alanine (R10178, EC 2.6.1.96). Catalysed by 4-aminobutyrate---pyruvate transaminase: 144569738.
3. Succinate semialdehyde <=> Succinate. Reaction R00713 or R00714.

## Flavanone biosynthesis, p-coumaroyl-CoA => liquiritigenin (module M00940, partly present)
1. p-Coumaroyl-CoA <=> Isoliquiritigenin. p-Coumaroyl-CoA + 3 Malonyl-CoA + NADPH + H+ <=> Isoliquiritigenin + 4 CoA + 3 CO2 + NADP+ + H2O (R06568, EC 2.3.1.170). Catalysed by chalcone synthase: 144551660.
2. Isoliquiritigenin <=> Liquiritigenin (R06556, EC 5.5.1.6). Catalysed by chalcone isomerase: CHIL (144574912).

## Further reactions
* But-2-enoyl-[acyl-carrier protein] <=> Butyryl-[acp]. Butyryl-[acp] + NADP+ <=> But-2-enoyl-[acyl-carrier protein] + NADPH + H+ (R04430, EC 1.3.1.-). Catalysed by mitochondrial enoyl-[acyl-carrier protein] reductase / trans-2-enoyl-CoA reductase: 144574979.
* trans-Hex-2-enoyl-[acp] <=> Hexanoyl-[acp]. Hexanoyl-[acp] + NADP+ <=> trans-Hex-2-enoyl-[acp] + NADPH + H+ (R04956, EC 1.3.1.-). Catalysed by mitochondrial enoyl-[acyl-carrier protein] reductase / trans-2-enoyl-CoA reductase: 144574979.
* trans-Oct-2-enoyl-[acp] <=> Octanoyl-[acp]. Octanoyl-[acp] + NADP+ <=> trans-Oct-2-enoyl-[acp] + NADPH + H+ (R04959, EC 1.3.1.-). Catalysed by mitochondrial enoyl-[acyl-carrier protein] reductase / trans-2-enoyl-CoA reductase: 144574979.
* trans-Dec-2-enoyl-[acp] <=> Decanoyl-[acp]. Decanoyl-[acp] + NADP+ <=> trans-Dec-2-enoyl-[acp] + NADPH + H+ (R04962, EC 1.3.1.-). Catalysed by mitochondrial enoyl-[acyl-carrier protein] reductase / trans-2-enoyl-CoA reductase: 144574979.
* trans-Dodec-2-enoyl-[acp] <=> Dodecanoyl-[acyl-carrier protein]. Dodecanoyl-[acyl-carrier protein] + NADP+ <=> trans-Dodec-2-enoyl-[acp] + NADPH + H+ (R04725, EC 1.3.1.-). Catalysed by mitochondrial enoyl-[acyl-carrier protein] reductase / trans-2-enoyl-CoA reductase: 144574979.
* trans-Tetradec-2-enoyl-[acp] <=> Tetradecanoyl-[acp]. Tetradecanoyl-[acp] + NADP+ <=> trans-Tetradec-2-enoyl-[acp] + NADPH + H+ (R04967, EC 1.3.1.-). Catalysed by mitochondrial enoyl-[acyl-carrier protein] reductase / trans-2-enoyl-CoA reductase: 144574979.
* trans-Hexadec-2-enoyl-[acp] <=> Hexadecanoyl-[acp]. Hexadecanoyl-[acp] + NADP+ <=> trans-Hexadec-2-enoyl-[acp] + NADPH + H+ (R04970, EC 1.3.1.-). Catalysed by mitochondrial enoyl-[acyl-carrier protein] reductase / trans-2-enoyl-CoA reductase: 144574979.
* trans-Hex-2-enoyl-CoA <=> Hexanoyl-CoA. trans-Hex-2-enoyl-CoA + NADPH + H+ <=> Hexanoyl-CoA + NADP+ (R06985, EC 1.3.1.38). Catalysed by mitochondrial enoyl-[acyl-carrier protein] reductase / trans-2-enoyl-CoA reductase: 144574979.
* trans-Oct-2-enoyl-CoA <=> Octanoyl-CoA. Octanoyl-CoA + NADP+ <=> trans-Oct-2-enoyl-CoA + NADPH + H+ (R03776, EC 1.3.1.38). Catalysed by mitochondrial enoyl-[acyl-carrier protein] reductase / trans-2-enoyl-CoA reductase: 144574979.
* trans-Dec-2-enoyl-CoA <=> Decanoyl-CoA. Decanoyl-CoA + NADP+ <=> trans-Dec-2-enoyl-CoA + NADPH + H+ (R04753, EC 1.3.1.38). Catalysed by mitochondrial enoyl-[acyl-carrier protein] reductase / trans-2-enoyl-CoA reductase: 144574979.
* 2-trans-Dodecenoyl-CoA <=> Lauroyl-CoA. Lauroyl-CoA + NADP+ <=> 2-trans-Dodecenoyl-CoA + NADPH + H+ (R03856, EC 1.3.1.38). Catalysed by mitochondrial enoyl-[acyl-carrier protein] reductase / trans-2-enoyl-CoA reductase: 144574979.
* trans-Tetradec-2-enoyl-CoA <=> Tetradecanoyl-CoA. Tetradecanoyl-CoA + NADP+ <=> trans-Tetradec-2-enoyl-CoA + NADPH + H+ (R03989, EC 1.3.1.38). Catalysed by mitochondrial enoyl-[acyl-carrier protein] reductase / trans-2-enoyl-CoA reductase: 144574979.
* trans-Hexadec-2-enoyl-CoA <=> Palmitoyl-CoA. Palmitoyl-CoA + NADP+ <=> trans-Hexadec-2-enoyl-CoA + NADPH + H+ (R01278, EC 1.3.1.38). Catalysed by mitochondrial enoyl-[acyl-carrier protein] reductase / trans-2-enoyl-CoA reductase: 144574979.
* Cycloartenol <=> 24-Methylidenecycloartanol. Cycloartenol + S-Adenosyl-L-methionine <=> 24-Methylidenecycloartanol + S-Adenosyl-L-homocysteine (R07481, EC 2.1.1.41). Catalysed by sterol 24-C-methyltransferase: 144575235.
* 4alpha-Methyl-5alpha-ergosta-8,14,24(28)-trien-3beta-ol <=> 4alpha-Methylfecosterol. 4alpha-Methyl-5alpha-ergosta-8,14,24(28)-trien-3beta-ol + NADPH + H+ <=> 4alpha-Methylfecosterol + NADP+ (R07483, EC 1.3.1.70). Catalysed by Delta14-sterol reductase: 144563189.
* 24-Methylenelophenol <=> 24-Ethylidenelophenol. S-Adenosyl-L-methionine + 24-Methylenelophenol <=> S-Adenosyl-L-homocysteine + 24-Ethylidenelophenol (R05776, EC 2.1.1.143). Catalysed by 24-methylenesterol C-methyltransferase: 144551509.
* Fumarate <=> (S)-Malate. (S)-Malate <=> Fumarate + H2O (R01082, EC 4.2.1.2). Catalysed by fumarate hydratase, class II: FUM1 (144548918).
* Squalene <=> (S)-2,3-Epoxysqualene. Squalene + Oxygen + [Reduced NADPH---hemoprotein reductase] <=> (S)-2,3-Epoxysqualene + [Oxidized NADPH---hemoprotein reductase] + H2O (R02874, EC 1.14.14.17). Catalysed by squalene monooxygenase: 144571984.
* 4,4-Dimethyl-5alpha-cholesta-8,14,24-trien-3beta-ol <=> 14-Demethyllanosterol. 14-Demethyllanosterol + NADP+ <=> 4,4-Dimethyl-5alpha-cholesta-8,14,24-trien-3beta-ol + NADPH + H+ (R05639, EC 1.3.1.70). Catalysed by Delta14-sterol reductase: 144563189.
* Zymosterol <=> Fecosterol. S-Adenosyl-L-methionine + Zymosterol <=> S-Adenosyl-L-homocysteine + Fecosterol (R04427, EC 2.1.1.41). Catalysed by sterol 24-C-methyltransferase: 144575235.
* trans-2-Enoyl-OPC8-CoA => 3-Oxo-OPC8-CoA. 3-Hydroxy-OPC8-CoA <=> trans-2-Enoyl-OPC8-CoA + H2O (R07889, EC 4.2.1.17). Catalysed by enoyl-CoA hydratase/3-hydroxyacyl-CoA dehydrogenase: MFP2.
* trans-2-Enoyl-OPC8-CoA => 3-Oxo-OPC8-CoA. 3-Hydroxy-OPC8-CoA + NAD+ <=> 3-Oxo-OPC8-CoA + NADH + H+ (R07890, EC 1.1.1.211, 1.1.1.35). Catalysed by enoyl-CoA hydratase/3-hydroxyacyl-CoA dehydrogenase: MFP2.
* trans-2-Enoyl-OPC6-CoA => 3-Oxo-OPC6-CoA. 3-Hydroxy-OPC6-CoA <=> trans-2-Enoyl-OPC6-CoA + H2O (R07893, EC 4.2.1.17). Catalysed by enoyl-CoA hydratase/3-hydroxyacyl-CoA dehydrogenase: MFP2.
* trans-2-Enoyl-OPC6-CoA => 3-Oxo-OPC6-CoA. 3-Hydroxy-OPC6-CoA + NAD+ <=> 3-Oxo-OPC6-CoA + NADH + H+ (R07894, EC 1.1.1.211, 1.1.1.35). Catalysed by enoyl-CoA hydratase/3-hydroxyacyl-CoA dehydrogenase: MFP2.
* trans-2-Enoyl-OPC4-CoA => 3-Oxo-OPC4-CoA. 3-Hydroxy-OPC4-CoA <=> trans-2-Enoyl-OPC4-CoA + H2O (R07897, EC 4.2.1.17). Catalysed by enoyl-CoA hydratase/3-hydroxyacyl-CoA dehydrogenase: MFP2.
* trans-2-Enoyl-OPC4-CoA => 3-Oxo-OPC4-CoA. 3-Hydroxy-OPC4-CoA + NAD+ <=> 3-Oxo-OPC4-CoA + NADH + H+ (R07898, EC 1.1.1.211, 1.1.1.35). Catalysed by enoyl-CoA hydratase/3-hydroxyacyl-CoA dehydrogenase: MFP2.
* (GlcNAc)2 (Man)1 (PP-Dol)1 <=> (GlcNAc)2 (Man)2 (PP-Dol)1. GDP-D-mannose + G00003 <=> GDP + G00004 (R05973, EC 2.4.1.132). Catalysed by alpha-1,3/alpha-1,6-mannosyltransferase: 144557766.
* (GlcNAc)2 (Man)2 (PP-Dol)1 <=> (GlcNAc)2 (Man)3 (PP-Dol)1. GDP-D-mannose + G00004 <=> GDP + G00005 (R06238, EC 2.4.1.257). Catalysed by alpha-1,3/alpha-1,6-mannosyltransferase: 144557766.
* 4-Hydroxycinnamyl aldehyde <=> 4-Coumaryl alcohol. 4-Hydroxycinnamyl aldehyde + NADPH + H+ <=> 4-Coumaryl alcohol + NADP+ (R07437, EC 1.1.1.195). Catalysed by cinnamyl-alcohol dehydrogenase: 144564119.
* Caffeoyl-CoA <=> Feruloyl-CoA. S-Adenosyl-L-methionine + Caffeoyl-CoA <=> S-Adenosyl-L-homocysteine + Feruloyl-CoA (R01942, EC 2.1.1.104). Catalysed by caffeoyl-CoA O-methyltransferase: CCOAOMT1 (144553539).
* Coniferyl aldehyde <=> Coniferyl alcohol. Coniferyl alcohol + NADP+ <=> Coniferyl aldehyde + NADPH + H+ (R02593, EC 1.1.1.195). Catalysed by cinnamyl-alcohol dehydrogenase: 144564119.
* Sinapoyl aldehyde <=> Sinapyl alcohol. Sinapyl alcohol + NADP+ <=> Sinapoyl aldehyde + NADPH + H+ (R03918, EC 1.1.1.195). Catalysed by cinnamyl-alcohol dehydrogenase: 144564119.
* 3-Phospho-D-glyceroyl phosphate <=> D-Glyceraldehyde 3-phosphate. D-Glyceraldehyde 3-phosphate + Orthophosphate + NADP+ <=> 3-Phospho-D-glyceroyl phosphate + NADPH + H+ (R01063, EC 1.2.1.13). Catalysed by glyceraldehyde-3-phosphate dehydrogenase (NADP+) (phosphorylating): 144550981, GAPB (144551438).
* D-Glyceraldehyde 3-phosphate + Glycerone phosphate <=> D-Fructose 1,6-bisphosphate. D-Fructose 1,6-bisphosphate <=> Glycerone phosphate + D-Glyceraldehyde 3-phosphate (R01068, EC 4.1.2.13). Catalysed by fructose-bisphosphate aldolase, class I: 144575415.
* D-Erythrose 4-phosphate + Glycerone phosphate <=> Sedoheptulose 1,7-bisphosphate. Sedoheptulose 1,7-bisphosphate <=> Glycerone phosphate + D-Erythrose 4-phosphate (R01829, EC 4.1.2.13). Catalysed by fructose-bisphosphate aldolase, class I: 144575415.
* D-Ribulose 5-phosphate <=> D-Ribulose 1,5-bisphosphate. ATP + D-Ribulose 5-phosphate <=> ADP + D-Ribulose 1,5-bisphosphate (R01523, EC 2.7.1.19). Catalysed by phosphoribulokinase: PRK (144558580).
* Dihydrofolate <=> Tetrahydrofolate. Tetrahydrofolate + NAD+ <=> Dihydrofolate + NADH + H+ (R00936, EC 1.5.1.3). Catalysed by dihydrofolate reductase / thymidylate synthase: 144568182.
* Dihydrofolate <=> Tetrahydrofolate. Tetrahydrofolate + NADP+ <=> Dihydrofolate + NADPH + H+ (R00939, EC 1.5.1.3). Catalysed by dihydrofolate reductase / thymidylate synthase: 144568182.
* 5'-Methylthioadenosine <=> 5-Methylthio-D-ribose. 5'-Methylthioadenosine + H2O <=> Adenine + 5-Methylthio-D-ribose (R01401, EC 3.2.2.16). Catalysed by 5'-methylthioadenosine nucleosidase: 144566983.
* S-Methyl-5-thio-D-ribose 1-phosphate <=> S-Methyl-5-thio-D-ribulose 1-phosphate (R04420, EC 5.3.1.23). Catalysed by methylthioribose-1-phosphate isomerase: 144552275.
* 2-(Formamido)-N1-(5'-phosphoribosyl)acetamidine <=> Aminoimidazole ribotide. ATP + 2-(Formamido)-N1-(5'-phosphoribosyl)acetamidine <=> ADP + Orthophosphate + Aminoimidazole ribotide (R04208, EC 6.3.3.1). Catalysed by phosphoribosylformylglycinamidine cyclo-ligase: PUR5 (144562856).
* 15-cis-Phytoene <=> 15,9'-dicis-Phytofluene. 15-cis-Phytoene + Plastoquinone <=> 15,9'-dicis-Phytofluene + Plastoquinol (R09653, EC 1.3.5.5). Catalysed by 15-cis-phytoene desaturase: PDS3 (144559810).
* 15,9'-dicis-Phytofluene <=> 9,15,9'-tricis-zeta-Carotene. 15,9'-dicis-Phytofluene + Plastoquinone <=> 9,15,9'-tricis-zeta-Carotene + Plastoquinol (R09654, EC 1.3.5.5). Catalysed by 15-cis-phytoene desaturase: PDS3.
* 9,9'-dicis-zeta-Carotene <=> 7,9,9'-tricis-Neurosporene. 9,9'-dicis-zeta-Carotene + Quinone <=> 7,9,9'-tricis-Neurosporene + Hydroquinone (R09656, EC 1.3.5.6). Catalysed by zeta-carotene desaturase: ZDS (144575408).
* 7,9,9'-tricis-Neurosporene <=> 7,9,7',9'-tetracis-Lycopene. 7,9,9'-tricis-Neurosporene + Quinone <=> 7,9,7',9'-tetracis-Lycopene + Hydroquinone (R09658, EC 1.3.5.6). Catalysed by zeta-carotene desaturase: ZDS.
* all-trans-Phytofluene <=> all-trans-zeta-Carotene. all-trans-Phytofluene + Acceptor <=> all-trans-zeta-Carotene + Reduced acceptor (R04787, EC 1.3.5.5). Catalysed by 15-cis-phytoene desaturase: PDS3.
* all-trans-zeta-Carotene <=> all-trans-Neurosporene. all-trans-zeta-Carotene + Reduced acceptor + Oxygen <=> all-trans-Neurosporene + 2 H2O + Acceptor (R04798, EC 1.3.5.6). Catalysed by zeta-carotene desaturase: ZDS.
* all-trans-Neurosporene <=> Lycopene. all-trans-Neurosporene + Reduced acceptor + Oxygen <=> Lycopene + Acceptor + 2 H2O (R04800, EC 1.3.5.6). Catalysed by zeta-carotene desaturase: ZDS.
* (R)-Mevalonate <=> (R)-5-Phosphomevalonate. ATP + (R)-Mevalonate <=> ADP + (R)-5-Phosphomevalonate (R02245, EC 2.7.1.36). Catalysed by mevalonate kinase: MK (144548752).
* N-(5'-Phospho-D-1'-ribulosylformimino)-5-amino-1-(5''-phospho-D-ribosyl)-4-imidazolecarboxamide <=> D-erythro-1-(Imidazol-4-yl)glycerol 3-phosphate. N-(5'-Phospho-D-1'-ribulosylformimino)-5-amino-1-(5''-phospho-D-ribosyl)-4-imidazolecarboxamide + L-Glutamine <=> D-erythro-1-(Imidazol-4-yl)glycerol 3-phosphate + 1-(5'-Phosphoribosyl)-5-amino-4-imidazolecarboxamide + L-Glutamate (R04558, EC 4.3.2.10). Catalysed by imidazole glycerol-phosphate synthase: AT-HF (144568359).
* 3-(Imidazol-4-yl)-2-oxopropyl phosphate <=> L-Histidinol phosphate. L-Histidinol phosphate + 2-Oxoglutarate <=> 3-(Imidazol-4-yl)-2-oxopropyl phosphate + L-Glutamate (R03243, EC 2.6.1.9). Catalysed by histidinol-phosphate aminotransferase: 144544231.
* beta-D-Glucose 6-phosphate <=> D-Glucono-1,5-lactone 6-phosphate. beta-D-Glucose 6-phosphate + NADP+ <=> D-Glucono-1,5-lactone 6-phosphate + NADPH + H+ (R02736, EC 1.1.1.363, 1.1.1.49). Catalysed by glucose-6-phosphate 1-dehydrogenase: 144566557.
* beta-D-Glucose 6-phosphate <=> D-Glucono-1,5-lactone 6-phosphate. beta-D-Glucose 6-phosphate + NAD+ <=> D-Glucono-1,5-lactone 6-phosphate + NADH + H+ (R10907, EC 1.1.1.363). Catalysed by glucose-6-phosphate 1-dehydrogenase: 144566557.
* 5-Aminolevulinate <=> Porphobilinogen. 2 5-Aminolevulinate <=> Porphobilinogen + 2 H2O (R00036, EC 4.2.1.24). Catalysed by porphobilinogen synthase: 144575951.
* Uroporphyrinogen III <=> Coproporphyrinogen III. Uroporphyrinogen III <=> Coproporphyrinogen III + 4 CO2 (R03197, EC 4.1.1.37). Catalysed by uroporphyrinogen decarboxylase: HEME2 (144555355).
* GTP <=> 2,5-Diamino-6-(5-phospho-D-ribosylamino)pyrimidin-4(3H)-one. GTP + 4 H2O <=> Formate + 2,5-Diamino-6-(5-phospho-D-ribosylamino)pyrimidin-4(3H)-one + 2 Orthophosphate (R00425, EC 3.5.4.25). Catalysed by 3,4-dihydroxy 2-butanone 4-phosphate synthase / GTP cyclohydrolase II: RIBA3 (144573712).
* D-Ribulose 5-phosphate <=> L-3,4-Dihydroxybutan-2-one 4-phosphate. D-Ribulose 5-phosphate <=> L-3,4-Dihydroxybutan-2-one 4-phosphate + Formate (R07281, EC 4.1.99.12). Catalysed by 3,4-dihydroxy 2-butanone 4-phosphate synthase / GTP cyclohydrolase II: RIBA3.
* 6,7-Dimethyl-8-(D-ribityl)lumazine <=> Riboflavin. 2 6,7-Dimethyl-8-(D-ribityl)lumazine <=> Riboflavin + 5-Amino-6-(1-D-ribitylamino)uracil (R00066, EC 2.5.1.9). Catalysed by riboflavin synthase: 144559623.
* 1-Phosphatidyl-D-myo-inositol <=> (GlcNAc)1 (Ino-P)1. UDP-N-acetyl-D-glucosamine + 1-Phosphatidyl-D-myo-inositol <=> UDP + G00143 (R05916, EC 2.4.1.198). Catalysed by phosphatidylinositol N-acetylglucosaminyltransferase subunit A: SETH2 (144551281).
* (GlcNAc)1 (Ino-P)1 <=> (GlcN)1 (Ino-P)1. G00143 + H2O <=> G00144 + Acetate (R05917, EC 3.5.1.89). Catalysed by N-acetylglucosaminylphosphatidylinositol deacetylase: 144572558.
* (GlcN)1 (Ino(acyl)-P)1 (Man)3 (EtN)1 (P)1 <=> (GlcN)1 (Ino(acyl)-P)1 (Man)3 (EtN)2 (P)2. Phosphatidylethanolamine + G00149 <=> 1,2-Diacyl-sn-glycerol + G13044 (R08107, EC 2.7.-.-). Catalysed by GPI ethanolamine phosphate transferase 2/3 subunit F: 144551442.
* (GlcN)1 (Ino(acyl)-P)1 (Man)3 (EtN)2 (P)2 <=> (GlcN)1 (Ino(acyl)-P)1 (Man)3 (EtN)3 (P)3. Phosphatidylethanolamine + G13044 <=> 1,2-Diacyl-sn-glycerol + G13152 (R12702, EC 2.7.-.-). Catalysed by GPI ethanolamine phosphate transferase 2/3 subunit F: 144551442.
* L-Aspartate <=> 4-Phospho-L-aspartate. ATP + L-Aspartate <=> ADP + 4-Phospho-L-aspartate (R00480, EC 2.7.2.4). Catalysed by bifunctional aspartokinase / homoserine dehydrogenase 1: 144566289.
